Biosynthesis of cofactors - Streptomyces auratus (part 2 of 2)
KEGG pathway sauh01240
Organism: Streptomyces auratus (Prokaryotes > Bacteria > Actinomycetota > Streptomyces)
Derived from the reference map by orthology, which does not show that the pathway is active here.

[Cobalamin biosynthesis, cobyrinate a,c-diamide => cobalamin (module M00122, partly present)]
5. Adenosyl cobinamide phosphate => Adenosine-GDP-cobinamide. Reaction R05222. No gene is listed for this step.
6. New starting compound: Dimethylbenzimidazole => N1-(5-Phospho-alpha-D-ribosyl)-5,6-dimethylbenzimidazole. Nicotinate D-ribonucleotide + Dimethylbenzimidazole <=> Nicotinate + N1-(5-Phospho-alpha-D-ribosyl)-5,6-dimethylbenzimidazole + H+ (R04148, EC 2.4.2.21). Catalysed by nicotinate-nucleotide--dimethylbenzimidazole phosphoribosyltransferase: cobT (SU9_005510), cobT (SU9_008750).
7. N1-(5-Phospho-alpha-D-ribosyl)-5,6-dimethylbenzimidazole => alpha-Ribazole. N1-(5-Phospho-alpha-D-ribosyl)-5,6-dimethylbenzimidazole + H2O <=> alpha-Ribazole + Orthophosphate (R04594, EC 3.1.3.73). Catalysed by ribonuclease H / adenosylcobalamin/alpha-ribazole phosphatase: SU9_009365.
8. Adenosine-GDP-cobinamide + alpha-Ribazole => Cobamide coenzyme. Cobamide coenzyme + GMP <=> Adenosine-GDP-cobinamide + alpha-Ribazole (R05223, EC 2.7.8.26). Catalysed by adenosylcobinamide-GDP ribazoletransferase: SU9_008770.

[De novo pyrimidine biosynthesis, glutamine (+ PRPP) => UMP (module M00051, partly present)]
1. L-Glutamine => Carbamoyl phosphate. 2 ATP + L-Glutamine + HCO3- + H2O <=> 2 ADP + Orthophosphate + L-Glutamate + Carbamoyl phosphate (R00575, EC 6.3.5.5). Catalysed by carbamoyl-phosphate synthase large subunit: carB (SU9_005125); carbamoyl-phosphate synthase small subunit: carA (SU9_005130).
2. Carbamoyl phosphate => N-Carbamoyl-L-aspartate. Carbamoyl phosphate + L-Aspartate <=> Orthophosphate + N-Carbamoyl-L-aspartate (R01397, EC 2.1.3.2). Catalysed by aspartate carbamoyltransferase catalytic subunit: SU9_005145.
3. N-Carbamoyl-L-aspartate => (S)-Dihydroorotate. (S)-Dihydroorotate + H2O <=> N-Carbamoyl-L-aspartate (R01993, EC 3.5.2.3). Catalysed by dihydroorotase: SU9_005140.
4. (S)-Dihydroorotate => Orotate. (S)-Dihydroorotate + Quinone <=> Orotate + Hydroquinone (R01868, EC 1.3.5.2). Catalysed by dihydroorotate dehydrogenase: SU9_005120.
5. Orotate + 5-Phospho-alpha-D-ribose 1-diphosphate => Orotidine 5'-phosphate. Orotidine 5'-phosphate + Diphosphate <=> Orotate + 5-Phospho-alpha-D-ribose 1-diphosphate (R01870, EC 2.4.2.10). Catalysed by orotate phosphoribosyltransferase: SU9_016065.
6. Orotidine 5'-phosphate => UMP. Orotidine 5'-phosphate <=> UMP + CO2 (R00965, EC 4.1.1.23). Catalysed by orotidine-5'-phosphate decarboxylase: pyrF (SU9_005115).

[NAD biosynthesis, tryptophan => quinolinate => NAD (module M00912, partly present)]
1. L-Tryptophan => L-Formylkynurenine. L-Tryptophan + Oxygen <=> L-Formylkynurenine (R00678, EC 1.13.11.11). Catalysed by tryptophan 2,3-dioxygenase: SU9_016045.
2. L-Formylkynurenine => L-Kynurenine. Reaction R01959. No gene is listed for this step.
3. L-Kynurenine => 3-Hydroxy-L-kynurenine. Reaction R01960. No gene is listed for this step.
4. 3-Hydroxy-L-kynurenine => 3-Hydroxyanthranilate. 3-Hydroxy-L-kynurenine + H2O <=> 3-Hydroxyanthranilate + L-Alanine (R02668, EC 3.7.1.3). Catalysed by kynureninase: kynU (SU9_016040).
5. 3-Hydroxyanthranilate => 2-Amino-3-carboxymuconate semialdehyde. Reaction R02665. No gene is listed for this step.
6. 2-Amino-3-carboxymuconate semialdehyde => Quinolinate. Quinolinate + H2O <=> 2-Amino-3-carboxymuconate semialdehyde (R04293). Non-enzymatic.
7. Quinolinate => Nicotinate D-ribonucleotide. Reaction R03348 (SU9_019285), as in step 3 of module M00115.
8. Nicotinate D-ribonucleotide => Deamino-NAD+. Reaction R03005 (nadD), as in step 4 of module M00115.
9. Deamino-NAD+ => NAD+. Reaction R00189 (nadE), as in step 5 of module M00115. Alternatively: Reaction R00257 (SU9_009060), as in step 5 of module M00115.

[Thiamine biosynthesis, prokaryotes, AIR (+ DXP/glycine) => TMP/TPP (module M00895, partly present)]
1. Sulfur-carrier protein => Adenylyl-[sulfur-carrier protein]. Reaction R07459. No gene is listed for this step.
2. Adenylyl-[sulfur-carrier protein] => Thiocarboxy-[sulfur-carrier protein]. Reaction R07461. No gene is listed for this step.
3. New starting compound: Glycine => Iminoglycine. Glycine + Oxygen <=> Iminoglycine + Hydrogen peroxide (R07463, EC 1.4.3.19). Catalysed by glycine oxidase: thiO (SU9_008440).
4. 1-Deoxy-D-xylulose 5-phosphate + Iminoglycine + Thiocarboxy-[sulfur-carrier protein] => 2-[(2R,5Z)-2-Carboxy-4-methylthiazol-5(2H)-ylidene]ethyl phosphate. 1-Deoxy-D-xylulose 5-phosphate + Iminoglycine + Thiocarboxy-[sulfur-carrier protein] <=> 2-[(2R,5Z)-2-Carboxy-4-methylthiazol-5(2H)-ylidene]ethyl phosphate + Sulfur-carrier protein + 2 H2O (R10247, EC 2.8.1.10). Catalysed by thiazole synthase: SU9_004320, SU9_008450.
5. 2-[(2R,5Z)-2-Carboxy-4-methylthiazol-5(2H)-ylidene]ethyl phosphate => 2-(2-Carboxy-4-methylthiazol-5-yl)ethyl phosphate. Reaction R09977. No gene is listed for this step.
6. New starting compound: Aminoimidazole ribotide => 4-Amino-2-methyl-5-(phosphooxymethyl)pyrimidine. Aminoimidazole ribotide + S-Adenosyl-L-methionine <=> 4-Amino-2-methyl-5-(phosphooxymethyl)pyrimidine + 5'-Deoxyadenosine + L-Methionine + Formate + CO (R03472, EC 4.1.99.17). Catalysed by phosphomethylpyrimidine synthase: thiC (SU9_017500).
7. 4-Amino-2-methyl-5-(phosphooxymethyl)pyrimidine => 4-Amino-5-hydroxymethyl-2-methylpyrimidine diphosphate. ATP + 4-Amino-2-methyl-5-(phosphooxymethyl)pyrimidine <=> ADP + 4-Amino-5-hydroxymethyl-2-methylpyrimidine diphosphate (R04509, EC 2.7.4.7). Catalysed by hydroxymethylpyrimidine/phosphomethylpyrimidine kinase: thiD (SU9_025105).
8. 4-Amino-5-hydroxymethyl-2-methylpyrimidine diphosphate + 2-(2-Carboxy-4-methylthiazol-5-yl)ethyl phosphate => Thiamin monophosphate. 4-Amino-5-hydroxymethyl-2-methylpyrimidine diphosphate + 2-(2-Carboxy-4-methylthiazol-5-yl)ethyl phosphate <=> Thiamin monophosphate + Diphosphate + CO2 (R10712, EC 2.5.1.3). Catalysed by thiamine-phosphate pyrophosphorylase: SU9_008425.
9. Thiamin monophosphate => Thiamin diphosphate. ATP + Thiamin monophosphate <=> ADP + Thiamin diphosphate (R00617, EC 2.7.4.16). Catalysed by thiamine-monophosphate kinase: SU9_025100.

[Molybdenum cofactor biosynthesis, GTP => molybdenum cofactor (module M00880, partly present)]
1. GTP => (8S)-3',8-Cyclo-7,8-dihydroguanosine 5'-triphosphate. GTP + S-Adenosyl-L-methionine + Reduced acceptor <=> (8S)-3',8-Cyclo-7,8-dihydroguanosine 5'-triphosphate + 5'-Deoxyadenosine + L-Methionine + Acceptor (R09394, EC 4.1.99.22). Catalysed by GTP 3',8-cyclase: moaA (SU9_007105).
2. (8S)-3',8-Cyclo-7,8-dihydroguanosine 5'-triphosphate => Precursor Z. (8S)-3',8-Cyclo-7,8-dihydroguanosine 5'-triphosphate + H2O <=> Precursor Z + Diphosphate (R11372, EC 4.6.1.17). Catalysed by cyclic pyranopterin monophosphate synthase: moaC (SU9_013765).
3. Precursor Z => Molybdopterin. Precursor Z + 2 Thiocarboxy-[sulfur-carrier protein] <=> Molybdopterin + 2 Sulfur-carrier protein (R09395, EC 2.8.1.12). Catalysed by molybdopterin synthase catalytic subunit: SU9_023305.
4. Molybdopterin => Adenylated molybdopterin. Reaction R09726. No gene is listed for this step.
5. Adenylated molybdopterin => Molybdoenzyme molybdenum cofactor. Adenylated molybdopterin + Molybdate <=> Molybdoenzyme molybdenum cofactor + AMP + H2O (R09735, EC 2.10.1.1). Catalysed by molybdopterin molybdotransferase: SU9_013770, SU9_016905.

[C1-unit interconversion, prokaryotes (module M00140, partly present)]
1. Tetrahydrofolate => 5,10-Methylenetetrahydrofolate. 5,10-Methylenetetrahydrofolate + Glycine + H2O <=> Tetrahydrofolate + L-Serine (R00945, EC 2.1.2.1). Catalysed by glycine hydroxymethyltransferase: SU9_021045, SU9_023980, SU9_024515, SU9_033340.
2. 5,10-Methylenetetrahydrofolate <=> 5,10-Methenyltetrahydrofolate. 5,10-Methylenetetrahydrofolate + NADP+ <=> 5,10-Methenyltetrahydrofolate + NADPH (R01220, EC 1.5.1.5). Catalysed by methylenetetrahydrofolate dehydrogenase (NADP+) / methenyltetrahydrofolate cyclohydrolase: SU9_020820.
3. 5,10-Methenyltetrahydrofolate <=> 10-Formyltetrahydrofolate. 5,10-Methenyltetrahydrofolate + H2O <=> 10-Formyltetrahydrofolate + H+ (R01655, EC 3.5.4.9). Catalysed by methylenetetrahydrofolate dehydrogenase (NADP+) / methenyltetrahydrofolate cyclohydrolase: SU9_020820.
4. 10-Formyltetrahydrofolate => Tetrahydrofolate. Reaction R00943. No gene is listed for this step.

[Pantothenate biosynthesis, valine/L-aspartate => pantothenate (module M00119, partly present)]
1. L-Valine <=> 3-Methyl-2-oxobutanoic acid. L-Valine + 2-Oxoglutarate <=> 3-Methyl-2-oxobutanoic acid + L-Glutamate (R01214, EC 2.6.1.42). Catalysed by branched-chain amino acid aminotransferase: SU9_005445, SU9_024875.
2. 3-Methyl-2-oxobutanoic acid => 2-Dehydropantoate. 5,10-Methylenetetrahydrofolate + 3-Methyl-2-oxobutanoic acid + H2O <=> Tetrahydrofolate + 2-Dehydropantoate (R01226, EC 2.1.2.11). Catalysed by 3-methyl-2-oxobutanoate hydroxymethyltransferase: panB (SU9_009090).
3. 2-Dehydropantoate => (R)-Pantoate. Reaction R02472. No gene is listed for this step.
4. New starting compound: L-Aspartate => beta-Alanine. Reaction R00489. No gene is listed for this step.
5. (R)-Pantoate + beta-Alanine => Pantothenate. ATP + (R)-Pantoate + beta-Alanine <=> AMP + Diphosphate + Pantothenate (R02473, EC 6.3.2.1). Catalysed by pantoate--beta-alanine ligase: SU9_019275.

[Further reactions]
  Malonyl-[acp] methyl ester => 3-Ketoglutaryl-[acp] methyl ester. Malonyl-[acp] methyl ester + Malonyl-[acyl-carrier protein] <=> 3-Ketoglutaryl-[acp] methyl ester + CO2 + Acyl-carrier protein (R10115, EC 2.3.1.179). Catalysed by 3-oxoacyl-[acyl-carrier-protein] synthase II: fabF (SU9_009960), SU9_026750.
  3-Ketoglutaryl-[acp] methyl ester => 3-Hydroxyglutaryl-[acp] methyl ester. 3-Ketoglutaryl-[acp] methyl ester + NADPH + H+ <=> 3-Hydroxyglutaryl-[acp] methyl ester + NADP+ (R10116, EC 1.1.1.100). Catalysed by 3-oxoacyl-[acyl-carrier protein] reductase: fabG (SU9_003270), SU9_006085, fabG (SU9_007035), SU9_007190, SU9_027425, SU9_027500, SU9_027515, SU9_027660, SU9_028550, SU9_031280, SU9_031845.
  Glutaryl-[acp] methyl ester => 3-Ketopimeloyl-[acp] methyl ester. Glutaryl-[acp] methyl ester + Malonyl-[acyl-carrier protein] <=> 3-Ketopimeloyl-[acp] methyl ester + CO2 + Acyl-carrier protein (R10119, EC 2.3.1.179). Catalysed by 3-oxoacyl-[acyl-carrier-protein] synthase II: fabF, SU9_026750.
  3-Ketopimeloyl-[acp] methyl ester => 3-Hydroxypimeloyl-[acp] methyl ester. 3-Ketopimeloyl-[acp] methyl ester + NADPH + H+ <=> 3-Hydroxypimeloyl-[acp] methyl ester + NADP+ (R10120, EC 1.1.1.100). Catalysed by 3-oxoacyl-[acyl-carrier protein] reductase: fabG, SU9_006085, SU9_007190, SU9_027425, SU9_027500, SU9_027515, SU9_027660, SU9_028550, SU9_031280, SU9_031845.
  Demethylmenaquinol => Menaquinol. Demethylmenaquinol + S-Adenosyl-L-methionine <=> Menaquinol + S-Adenosyl-L-homocysteine (R09736, EC 2.1.1.163). Catalysed by demethylmenaquinone methyltransferase / 2-methoxy-6-polyprenyl-1,4-benzoquinol methylase: SU9_015190.
  4-Hydroxybenzoate + all-trans-Polyprenyl diphosphate => 4-Hydroxy-3-polyprenylbenzoate. all-trans-Polyprenyl diphosphate + 4-Hydroxybenzoate <=> 4-Hydroxy-3-polyprenylbenzoate + Diphosphate (R05000, EC 2.5.1.39). Catalysed by 4-hydroxybenzoate polyprenyltransferase: SU9_015315.
  4-Hydroxy-3-polyprenylbenzoate => 2-Polyprenylphenol. 2-Polyprenylphenol + CO2 <=> 4-Hydroxy-3-polyprenylbenzoate (R04985, EC 4.1.1.98). Catalysed by 4-hydroxy-3-polyprenylbenzoate decarboxylase: SU9_015320; flavin prenyltransferase: SU9_015300.
  2-Methoxy-6-all-trans-polyprenyl-1,4-benzoquinol => 5-Methoxy-2-methyl-3-(all-trans-polyprenyl)benzene-1,4-diol. S-Adenosyl-L-methionine + 2-Methoxy-6-all-trans-polyprenyl-1,4-benzoquinol <=> S-Adenosyl-L-homocysteine + 5-Methoxy-2-methyl-3-(all-trans-polyprenyl)benzene-1,4-diol (R09737, EC 2.1.1.201). Catalysed by demethylmenaquinone methyltransferase / 2-methoxy-6-polyprenyl-1,4-benzoquinol methylase: SU9_015190.
  D-Fructose 6-phosphate => D-Mannose 6-phosphate. D-Mannose 6-phosphate <=> D-Fructose 6-phosphate (R00772, EC 5.3.1.8). Catalysed by mannose-6-phosphate isomerase: manA (SU9_012920).
  D-Mannose 1-phosphate => GDP-mannose. GTP + D-Mannose 1-phosphate <=> Diphosphate + GDP-mannose (R00885, EC 2.7.7.13). Catalysed by mannose-1-phosphate guanylyltransferase: SU9_012985.
  7,8-Dihydroneopterin => 6-(Hydroxymethyl)-7,8-dihydropterin. 7,8-Dihydroneopterin <=> Glycolaldehyde + 6-(Hydroxymethyl)-7,8-dihydropterin (R03504, EC 4.1.2.25). Catalysed by 7,8-dihydroneopterin aldolase/epimerase/oxygenase: folB (SU9_019210).
  6-(Hydroxymethyl)-7,8-dihydropterin => Dihydropteroate. 6-(Hydroxymethyl)-7,8-dihydropterin + 4-Aminobenzoate <=> Dihydropteroate + H2O (R03066, EC 2.5.1.15). Catalysed by dihydropteroate synthase: folP (SU9_019200).
  6-Hydroxymethyl-7,8-dihydropterin diphosphate => Dihydropteroate. 6-Hydroxymethyl-7,8-dihydropterin diphosphate + 4-Aminobenzoate <=> Diphosphate + Dihydropteroate (R03067, EC 2.5.1.15). Catalysed by dihydropteroate synthase: folP.
  Dihydropteroate => Dihydrofolate. ATP + Dihydropteroate + L-Glutamate <=> ADP + Orthophosphate + Dihydrofolate (R02237, EC 6.3.2.12, 6.3.2.17). Catalysed by dihydrofolate synthase / folylpolyglutamate synthase: SU9_010915.
  D-Glucose 1-phosphate => UDP-glucose. UTP + D-Glucose 1-phosphate <=> Diphosphate + UDP-glucose (R00289, EC 2.7.7.9). Catalysed by UTP--glucose-1-phosphate uridylyltransferase: galU (SU9_013775).
  UDP-glucose => UDP-glucuronate. UDP-glucose + H2O + 2 NAD+ <=> UDP-glucuronate + 2 NADH + 2 H+ (R00286, EC 1.1.1.22). Catalysed by UDPglucose 6-dehydrogenase: SU9_013050.
  2-Oxo-3-hydroxy-4-phosphobutanoate <=> O-Phospho-4-hydroxy-L-threonine. O-Phospho-4-hydroxy-L-threonine + 2-Oxoglutarate <=> 2-Oxo-3-hydroxy-4-phosphobutanoate + L-Glutamate (R05085, EC 2.6.1.52). Catalysed by phosphoserine aminotransferase: serC (SU9_020390).
  Pyridoxine phosphate => Pyridoxal phosphate. Pyridoxine phosphate + Oxygen <=> Hydrogen peroxide + Pyridoxal phosphate (R00278, EC 1.4.3.5). Catalysed by pyridoxamine 5'-phosphate oxidase: SU9_014375, pdxH (SU9_020520).
  (2S)-2-Phospholactate => (2S)-Lactyl-2-diphospho-5'-guanosine. (2S)-2-Phospholactate + GTP <=> (2S)-Lactyl-2-diphospho-5'-guanosine + Diphosphate (R09397, EC 2.7.7.68). Catalysed by 2-phospho-L-lactate/phosphoenolpyruvate guanylyltransferase: cofC (SU9_025070).
  (2S)-Lactyl-2-diphospho-5'-guanosine + 7,8-Didemethyl-8-hydroxy-5-deazariboflavin => Coenzyme F420-0. 7,8-Didemethyl-8-hydroxy-5-deazariboflavin + (2S)-Lactyl-2-diphospho-5'-guanosine <=> Coenzyme F420-0 + GMP (R09398, EC 2.7.8.28). Catalysed by LPPG:FO 2-phospho-L-lactate transferase: SU9_012970.
  3-Aminopropanal => beta-Alanine. 3-Aminopropanal + NAD+ + H2O <=> beta-Alanine + NADH + H+ (R00904, EC 1.2.1.3). Catalysed by aldehyde dehydrogenase (NAD+): SU9_006405, SU9_009495, SU9_019065, SU9_021700.
  8-Amino-7-(carboxyamino)nonanoate => Dethiobiotin. 8-Amino-7-(carboxyamino)nonanoate + ATP <=> Dethiobiotin + ADP + Orthophosphate (R12934, EC 6.3.3.3). Catalysed by dethiobiotin synthetase: bioD.
  L-Glutamate => gamma-L-Glutamyl-L-cysteine. ATP + L-Glutamate + L-Cysteine <=> ADP + Orthophosphate + gamma-L-Glutamyl-L-cysteine (R00894, EC 6.3.2.2). Catalysed by glutamate---cysteine ligase: egtA (SU9_029830).
  D-Ribose 5-phosphate + D-Glyceraldehyde 3-phosphate + L-Glutamine => Pyridoxal phosphate. D-Ribose 5-phosphate + D-Glyceraldehyde 3-phosphate + L-Glutamine <=> Pyridoxal phosphate + L-Glutamate + 3 H2O + Orthophosphate (R10089, EC 4.3.3.6). Catalysed by pyridoxal 5'-phosphate synthase pdxS subunit: pdxS (SU9_005320); pyridoxal 5'-phosphate synthase pdxT subunit: pdxT (SU9_005315).
  7,8-Dihydroneopterin 3'-triphosphate => 7,8-Dihydroneopterin. 7,8-Dihydroneopterin 3'-triphosphate + 3 H2O <=> 7,8-Dihydroneopterin + 3 Orthophosphate (R04620, EC 3.1.3.1). Catalysed by alkaline phosphatase D: SU9_008235, SU9_031300.
  Chorismate => 4-Amino-4-deoxychorismate. Chorismate + L-Glutamine <=> 4-Amino-4-deoxychorismate + L-Glutamate (R01716, EC 2.6.1.85). Catalysed by para-aminobenzoate synthetase component II: SU9_017075; para-aminobenzoate synthetase component I: SU9_005450; para-aminobenzoate synthetase: pabB (SU9_026725).
  Phylloquinone => Phylloquinol. Phylloquinone + NADH + H+ <=> Phylloquinol + NAD+ (R03816, EC 1.6.5.2). Catalysed by NAD(P)H dehydrogenase (quinone): SU9_017930; NAD(P)H dehydrogenase (quinone): SU9_001105, wrbA (SU9_019085), SU9_025165.
  Heme => Heme O. Heme + H2O + trans,trans-Farnesyl diphosphate <=> Heme O + Diphosphate (R07411, EC 2.5.1.141). Catalysed by heme o synthase: SU9_007550.
  Heme O => Heme A. Heme O + H2O + 2 Acceptor <=> Heme A + 2 Reduced acceptor (R07412, EC 1.17.99.9). Catalysed by heme a synthase: SU9_007535.
  GTP => 7,8-Dihydroneopterin 3'-triphosphate. GTP + H2O <=> 7,8-Dihydroneopterin 3'-triphosphate + Formate (R00424, EC 3.5.4.16). Catalysed by GTP cyclohydrolase IA: folE (SU9_019185), SU9_030850.
  4-Methyl-5-(2-phosphooxyethyl)thiazole + 4-Amino-5-hydroxymethyl-2-methylpyrimidine diphosphate => Thiamin monophosphate. 4-Amino-5-hydroxymethyl-2-methylpyrimidine diphosphate + 4-Methyl-5-(2-phosphooxyethyl)thiazole <=> Diphosphate + Thiamin monophosphate (R03223, EC 2.5.1.3). Catalysed by thiamine-phosphate pyrophosphorylase: SU9_008425.
  Menaquinone => Menaquinol. Menaquinone + H+ + NADH <=> Menaquinol + NAD+ (R02964, EC 1.6.5.2). Catalysed by NAD(P)H dehydrogenase (quinone): SU9_017930; NAD(P)H dehydrogenase (quinone): SU9_001105, wrbA, SU9_025165.
  NAD+ => NADP+. ATP + NAD+ <=> ADP + NADP+ (R00104, EC 2.7.1.23). Catalysed by NAD+ kinase: SU9_006820.
  Tetrahydrofolate <=> THF-L-glutamate. ATP + Tetrahydrofolate + L-Glutamate <=> ADP + Orthophosphate + THF-L-glutamate (R00942, EC 6.3.2.17). Catalysed by dihydrofolate synthase / folylpolyglutamate synthase: SU9_010915.
  Thiamine => 5-(2-Hydroxyethyl)-4-methylthiazole + 4-Amino-5-hydroxymethyl-2-methylpyrimidine. Thiamine + H2O <=> 4-Amino-5-hydroxymethyl-2-methylpyrimidine + 5-(2-Hydroxyethyl)-4-methylthiazole + H+ (R02133, EC 3.5.99.2). Catalysed by thiaminase (transcriptional activator TenA): SU9_027570, SU9_027605.
  4-Amino-5-hydroxymethyl-2-methylpyrimidine => 4-Amino-2-methyl-5-(phosphooxymethyl)pyrimidine. ATP + 4-Amino-5-hydroxymethyl-2-methylpyrimidine <=> ADP + 4-Amino-2-methyl-5-(phosphooxymethyl)pyrimidine (R03471, EC 2.7.1.49). Catalysed by hydroxymethylpyrimidine/phosphomethylpyrimidine kinase: thiD.
  Enzyme N6-(dihydrolipoyl)lysine <=> Enzyme N6-(lipoyl)lysine. Enzyme N6-(dihydrolipoyl)lysine + NAD+ <=> Enzyme N6-(lipoyl)lysine + NADH + H+ (R07618, EC 1.8.1.4). Catalysed by dihydrolipoyl dehydrogenase: lpdA (SU9_008780).
  L-Methionine => S-Adenosyl-L-methionine. Orthophosphate + Diphosphate + S-Adenosyl-L-methionine <=> ATP + L-Methionine + H2O (R00177, EC 2.5.1.6). Catalysed by S-adenosylmethionine synthetase: metK (SU9_005090).
  Nicotinamide => Nicotinate. Nicotinamide + H2O <=> Nicotinate + Ammonia (R01268, EC 3.5.1.19). Catalysed by nicotinamidase/pyrazinamidase: SU9_012375.
  Nicotinate => Nicotinate D-ribonucleotide. Nicotinate D-ribonucleotide + Diphosphate + ADP + Orthophosphate <=> Nicotinate + 5-Phospho-alpha-D-ribose 1-diphosphate + ATP + H2O + H+ (R01724, EC 6.3.4.21). Catalysed by nicotinate phosphoribosyltransferase: SU9_002340, SU9_012370.
  Cob(I)alamin => Cobamide coenzyme. ATP + Cob(I)alamin <=> Triphosphate + Cobamide coenzyme (R01492, EC 2.5.1.17). Catalysed by cob(I)alamin adenosyltransferase: SU9_024055; cob(I)alamin adenosyltransferase: cobO.
  3-(4-Hydroxyphenyl)pyruvate => Homogentisate. 3-(4-Hydroxyphenyl)pyruvate + Oxygen <=> Homogentisate + CO2 (R02521, EC 1.13.11.27). Catalysed by 4-hydroxyphenylpyruvate dioxygenase: hppD (SU9_012430).
  L-Cysteine => [Enzyme]-S-sulfanylcysteine. [Enzyme]-cysteine + L-Cysteine <=> [Enzyme]-S-sulfanylcysteine + L-Alanine (R07460, EC 2.8.1.7). Catalysed by cysteine desulfurase: SU9_008660, SU9_024615.
  Octanoic acid => [Lipoyl-carrier protein E2]-N6-octanoyl-L-lysine. ATP + Octanoic acid + Lipoyl-carrier protein E2 <=> [Lipoyl-carrier protein E2]-N6-octanoyl-L-lysine + AMP + Diphosphate (R12429, EC 6.3.1.20). Catalysed by lipoate---protein ligase: SU9_028640.
  THF-polyglutamate <=> THF-polyglutamate. ATP + THF-polyglutamate(n) + L-Glutamate <=> ADP + Orthophosphate + THF-polyglutamate(n+1) (R04241, EC 6.3.2.17). Catalysed by dihydrofolate synthase / folylpolyglutamate synthase: SU9_010915.

[Other genes on the map]
  folK (SU9_019215): 2-amino-4-hydroxy-6-hydroxymethyldihydropteridine diphosphokinase [K00950; EC 2.7.6.3]

[Modules complete in this genome]
  Riboflavin biosynthesis, plants and bacteria, GTP => riboflavin/FMN/FAD (M00125)
  Adenine ribonucleotide biosynthesis, IMP => ADP,ATP (M00049)
  Pyrimidine ribonucleotide biosynthesis, UMP => UDP/UTP,CDP/CTP (M00052)
  NAD biosynthesis, aspartate => quinolinate => NAD (M00115)
  Coenzyme A biosynthesis, pantothenate => CoA (M00120)
  Biotin biosynthesis, pimeloyl-ACP/CoA => biotin (M00123)
  Siroheme biosynthesis, glutamyl-tRNA => siroheme (M00846)
  Lipoic acid biosynthesis, plants and bacteria, octanoyl-ACP => dihydrolipoyl-E2/H (M00881)
  Heme biosynthesis, bacteria, glutamyl-tRNA => coproporphyrin III => heme (M00926)
  Pyridoxal phosphate biosynthesis, R5P + glyceraldehyde-3P + glutamine => pyridoxal-P (M00916)
  Menaquinone biosynthesis, futalosine pathway (M00930)
